Pathway: Biosynthesis of nucleotide sugars - Acuticoccus sp. I52.16.1
KEGG pathway acut01250
Organism: Acuticoccus sp. I52.16.1 (Prokaryotes > Bacteria > Alphaproteobacteria > Acuticoccus)
Projected from a reference pathway through KEGG orthologs, so not all of it need apply to this organism.
Class: Pathway map

## UDP-MurNAc biosynthesis, Fru-6P => UDP-MurNAc (module M00995, complete in this genome)
1) D-Fructose 6-phosphate => D-Glucosamine 6-phosphate. L-Glutamine + D-Fructose 6-phosphate <=> L-Glutamate + D-Glucosamine 6-phosphate (R00768, EC 2.6.1.16). Catalysed by glutamine---fructose-6-phosphate transaminase (isomerizing): MRB58_03235, glmS (MRB58_22750).
2) D-Glucosamine 6-phosphate => alpha-D-Glucosamine 1-phosphate. alpha-D-Glucosamine 1-phosphate <=> D-Glucosamine 6-phosphate (R02060, EC 5.4.2.10). Catalysed by phosphoglucosamine mutase: glmM (MRB58_09135).
3) alpha-D-Glucosamine 1-phosphate => N-Acetyl-alpha-D-glucosamine 1-phosphate. Acetyl-CoA + alpha-D-Glucosamine 1-phosphate <=> CoA + N-Acetyl-alpha-D-glucosamine 1-phosphate (R05332, EC 2.3.1.157). Catalysed by bifunctional UDP-N-acetylglucosamine pyrophosphorylase / glucosamine-1-phosphate N-acetyltransferase: glmU (MRB58_22760).
4) N-Acetyl-alpha-D-glucosamine 1-phosphate => UDP-N-acetyl-alpha-D-glucosamine. UTP + N-Acetyl-alpha-D-glucosamine 1-phosphate <=> Diphosphate + UDP-N-acetyl-alpha-D-glucosamine (R00416, EC 2.7.7.23). Catalysed by bifunctional UDP-N-acetylglucosamine pyrophosphorylase / glucosamine-1-phosphate N-acetyltransferase: glmU.
5) UDP-N-acetyl-alpha-D-glucosamine => UDP-N-acetyl-3-(1-carboxyvinyl)-D-glucosamine. Phosphoenolpyruvate + UDP-N-acetyl-alpha-D-glucosamine <=> UDP-N-acetyl-3-(1-carboxyvinyl)-D-glucosamine + Orthophosphate (R00660, EC 2.5.1.7). Catalysed by UDP-N-acetylglucosamine 1-carboxyvinyltransferase: murA (MRB58_13530).
6) UDP-N-acetyl-3-(1-carboxyvinyl)-D-glucosamine => UDP-N-acetylmuramate. UDP-N-acetylmuramate + NAD+ <=> UDP-N-acetyl-3-(1-carboxyvinyl)-D-glucosamine + NADH + H+ (R03191, EC 1.3.1.98). Catalysed by UDP-N-acetylmuramate dehydrogenase: murB (MRB58_17450). Alternatively: UDP-N-acetylmuramate + NADP+ <=> UDP-N-acetyl-3-(1-carboxyvinyl)-D-glucosamine + NADPH + H+ (R03192, EC 1.3.1.98). Catalysed by UDP-N-acetylmuramate dehydrogenase: murB.

## dTDP-L-Rha biosynthesis, Glc-1P => dTDP-L-Rha (module M00793, complete in this genome)
1) D-Glucose 1-phosphate => dTDP-glucose. dTTP + D-Glucose 1-phosphate <=> Diphosphate + dTDP-glucose (R02328, EC 2.7.7.24). Catalysed by glucose-1-phosphate thymidylyltransferase: rfbA (MRB58_24755).
2) dTDP-glucose => dTDP-4-oxo-6-deoxy-D-glucose. dTDP-glucose <=> dTDP-4-oxo-6-deoxy-D-glucose + H2O (R06513, EC 4.2.1.46). Catalysed by dTDP-glucose 4,6-dehydratase: rfbB (MRB58_24495).
3) dTDP-4-oxo-6-deoxy-D-glucose <=> dTDP-4-dehydro-beta-L-rhamnose (R06514, EC 5.1.3.13). Catalysed by dTDP-4-dehydrorhamnose 3,5-epimerase: MRB58_21025, rfbC (MRB58_24765).
4) dTDP-4-dehydro-beta-L-rhamnose => dTDP-L-rhamnose. dTDP-L-rhamnose + NADP+ <=> dTDP-4-dehydro-beta-L-rhamnose + NADPH + H+ (R02777, EC 1.1.1.133). Catalysed by dTDP-4-dehydrorhamnose reductase: rfbD (MRB58_24760).

## UDP-Glc biosynthesis, Glc => UDP-Glc (module M00549, complete in this genome)
1) alpha-D-Glucose => alpha-D-Glucose 6-phosphate. ATP + alpha-D-Glucose <=> ADP + alpha-D-Glucose 6-phosphate (R01786, EC 2.7.1.2). Catalysed by glucokinase: glk (MRB58_02605).
2) alpha-D-Glucose 6-phosphate => D-Glucose 1-phosphate. D-Glucose 1-phosphate <=> alpha-D-Glucose 6-phosphate (R00959, EC 5.4.2.2). Catalysed by phosphomannomutase / phosphoglucomutase: MRB58_03475.
3) D-Glucose 1-phosphate => UDP-glucose. UTP + D-Glucose 1-phosphate <=> Diphosphate + UDP-glucose (R00289, EC 2.7.7.9). Catalysed by UTP--glucose-1-phosphate uridylyltransferase: galU (MRB58_19180).

## UDP-Xyl/L-Ara biosynthesis, UDP-Glc => UDP-Xyl => UDP-L-Ala (module M00997, complete in this genome)
1) UDP-glucose => UDP-glucuronate. UDP-glucose + H2O + 2 NAD+ <=> UDP-glucuronate + 2 NADH + 2 H+ (R00286, EC 1.1.1.22). Catalysed by UDPglucose 6-dehydrogenase: MRB58_08675, MRB58_24530.
2) UDP-glucuronate => UDP-D-xylose. UDP-glucuronate <=> UDP-D-xylose + CO2 (R01384, EC 4.1.1.35). Catalysed by UDP-glucuronate decarboxylase: MRB58_12370.
3) UDP-D-xylose <=> UDP-L-arabinose. UDP-L-arabinose <=> UDP-D-xylose (R01473, EC 5.1.3.5). Catalysed by UDP-arabinose 4-epimerase: galE (MRB58_11470).

## GDP-D-Rha biosynthesis, GDP-Man => GDP-D-Rha (module M01018, complete in this genome)
1) GDP-mannose => GDP-4-dehydro-6-deoxy-D-mannose. GDP-mannose <=> GDP-4-dehydro-6-deoxy-D-mannose + H2O (R00888, EC 4.2.1.47). Catalysed by GDPmannose 4,6-dehydratase: gmd (MRB58_02730).
2) GDP-4-dehydro-6-deoxy-D-mannose => GDP-6-deoxy-D-mannose. GDP-6-deoxy-D-mannose + NAD+ <=> GDP-4-dehydro-6-deoxy-D-mannose + NADH + H+ (R03397, EC 1.1.1.281). Catalysed by GDP-4-dehydro-6-deoxy-D-mannose reductase: MRB58_13375. Alternatively: GDP-6-deoxy-D-mannose + NADP+ <=> GDP-4-dehydro-6-deoxy-D-mannose + NADPH + H+ (R03399, EC 1.1.1.281). Catalysed by GDP-4-dehydro-6-deoxy-D-mannose reductase: MRB58_13375.

## CMP-KDO biosynthesis, ribulose-5P => CMP-KDO (module M00063, partly present)
1) D-Ribulose 5-phosphate => D-Arabinose 5-phosphate. D-Arabinose 5-phosphate <=> D-Ribulose 5-phosphate (R01530, EC 5.3.1.13). Catalysed by arabinose-5-phosphate isomerase: MRB58_20940.
2) D-Arabinose 5-phosphate => 3-Deoxy-D-manno-octulosonate 8-phosphate. 3-Deoxy-D-manno-octulosonate 8-phosphate + Orthophosphate <=> Phosphoenolpyruvate + D-Arabinose 5-phosphate + H2O (R03254, EC 2.5.1.55). Catalysed by 2-dehydro-3-deoxyphosphooctonate aldolase (KDO 8-P synthase): kdsA (MRB58_19840).
3) 3-Deoxy-D-manno-octulosonate 8-phosphate => 3-Deoxy-D-manno-octulosonate. Reaction R03350. No gene is listed for this step.
4) 3-Deoxy-D-manno-octulosonate => CMP-3-deoxy-D-manno-octulosonate. CTP + 3-Deoxy-D-manno-octulosonate <=> Diphosphate + CMP-3-deoxy-D-manno-octulosonate (R03351, EC 2.7.7.38). Catalysed by 3-deoxy-manno-octulosonate cytidylyltransferase (CMP-KDO synthetase): MRB58_19835.

## GDP-D-Rha4N biosynthesis, Fru-6P => GDP-D-Rha4N (module M01006, partly present)
1) D-Fructose 6-phosphate <=> D-Mannose 6-phosphate. Reaction R00772. No gene is listed for this step.
2) D-Mannose 6-phosphate <=> D-Mannose 1-phosphate (R01818, EC 5.4.2.8). Catalysed by phosphomannomutase / phosphoglucomutase: MRB58_03475.
3) D-Mannose 1-phosphate => GDP-mannose. GTP + D-Mannose 1-phosphate <=> Diphosphate + GDP-mannose (R00885, EC 2.7.7.13). Catalysed by mannose-1-phosphate guanylyltransferase: MRB58_00535.
4) GDP-mannose => GDP-4-dehydro-6-deoxy-D-mannose. Reaction R00888 (gmd), as in step 1 of module M01018.
5) GDP-4-dehydro-6-deoxy-D-mannose => GDP-4-amino-4,6-dideoxy-alpha-D-mannose. Reaction R10460. No gene is listed for this step.

## UDP-MurNAc biosynthesis, anhMurNAc => UDP-MurNAc (module M00996, partly present)
1) 1,6-Anhydro-N-acetyl-beta-muramate => N-Acetylmuramic acid 6-phosphate. ATP + 1,6-Anhydro-N-acetyl-beta-muramate + H2O <=> ADP + N-Acetylmuramic acid 6-phosphate (R12755, EC 2.7.1.170). Catalysed by anhydro-N-acetylmuramic acid kinase: MRB58_22470.
2) N-Acetylmuramic acid 6-phosphate => N-Acetylmuramate. Reaction R11785. No gene is listed for this step.
3) N-Acetylmuramate => N-Acetylmuramic acid alpha-1-phosphate. N-Acetylmuramate + ATP <=> N-Acetylmuramic acid alpha-1-phosphate + ADP (R11024, EC 2.7.1.221). Catalysed by N-acetylmuramate 1-kinase: tsaE (MRB58_07015).
4) N-Acetylmuramic acid alpha-1-phosphate => UDP-N-acetylmuramate. N-Acetylmuramic acid alpha-1-phosphate + UTP <=> UDP-N-acetylmuramate + Diphosphate (R11025, EC 2.7.7.99). Catalysed by N-acetyl-alpha-D-muramate 1-phosphate uridylyltransferase: MRB58_07020.

## UDP-GalNAcA biosynthesis, UDP-GlcNAc => UDP-GalNAcA (module M01036, partly present)
1) UDP-N-acetyl-alpha-D-glucosamine => UDP-N-acetyl-2-amino-2-deoxy-D-glucuronate. UDP-N-acetyl-alpha-D-glucosamine + 2 NAD+ + H2O <=> UDP-N-acetyl-2-amino-2-deoxy-D-glucuronate + 2 NADH + 2 H+ (R00421, EC 1.1.1.136). Catalysed by UDP-N-acetyl-D-glucosamine/UDP-N-acetyl-D-galactosamine dehydrogenase: MRB58_24520.
2) UDP-N-acetyl-2-amino-2-deoxy-D-glucuronate <=> UDP-N-acetyl-D-galactosaminuronic acid. Reaction R08706. No gene is listed for this step.
3) From the substrate of step 1: UDP-N-acetyl-alpha-D-glucosamine <=> UDP-N-acetyl-D-galactosamine. Reaction R00418. No gene is listed for this step.
4) UDP-N-acetyl-D-galactosamine => UDP-N-acetyl-D-galactosaminuronic acid. UDP-N-acetyl-D-galactosamine + 2 NAD+ + H2O <=> UDP-N-acetyl-D-galactosaminuronic acid + 2 NADH + 2 H+ (R06894, EC 1.1.1.-). Catalysed by UDP-N-acetyl-D-glucosamine/UDP-N-acetyl-D-galactosamine dehydrogenase: MRB58_24520.

## Further reactions
UDP-2-acetamido-2-deoxy-alpha-D-ribo-hex-3-uluronate => UDP-2-acetamido-3-amino-2,3-dideoxy-alpha-D-glucuronate. UDP-2-acetamido-2-deoxy-alpha-D-ribo-hex-3-uluronate + L-Glutamate <=> UDP-2-acetamido-3-amino-2,3-dideoxy-alpha-D-glucuronate + 2-Oxoglutarate (R10141, EC 2.6.1.98). Catalysed by UDP-2-acetamido-2-deoxy-ribo-hexuluronate aminotransferase: MRB58_19510.
GDP-4-dehydro-6-deoxy-D-mannose => GDP-L-fucose. GDP-L-fucose + NADP+ <=> GDP-4-dehydro-6-deoxy-D-mannose + NADPH + H+ (R05692, EC 1.1.1.271). Catalysed by GDP-L-fucose synthase: MRB58_24615.
UDP-glucuronate <=> UDP-D-galacturonate (R01385, EC 5.1.3.6). Catalysed by UDP-glucuronate 4-epimerase: MRB58_24535.
UDP-glucose <=> UDP-alpha-D-galactose (R00291, EC 5.1.3.2). Catalysed by UDP-glucose 4-epimerase: galE (MRB58_08665), MRB58_17910, MRB58_20835, galE (MRB58_24040), MRB58_24480, MRB58_24575.
GDP-mannose => GDP-D-mannuronate. GDP-mannose + H2O + 2 NAD+ <=> GDP-D-mannuronate + 2 NADH + 2 H+ (R00880, EC 1.1.1.132). Catalysed by GDP-mannose 6-dehydrogenase: MRB58_00060.
UDP-glucose => UDP-6-sulfoquinovose. UDP-glucose + Sulfite <=> UDP-6-sulfoquinovose + H2O (R05775, EC 3.13.1.1). Catalysed by UDP-sulfoquinovose synthase: MRB58_00540.
N-Acetyl-D-glucosamine => N-Acetyl-alpha-D-glucosamine 1-phosphate. N-Acetyl-D-glucosamine + ATP <=> N-Acetyl-alpha-D-glucosamine 1-phosphate + ADP (R08968, EC 2.7.1.162, 2.7.1.-). Catalysed by N-acetylmuramate 1-kinase: tsaE.
D-Fructose => D-Fructose 6-phosphate. ATP + D-Fructose <=> ADP + D-Fructose 6-phosphate (R00760, EC 2.7.1.4). Catalysed by fructokinase: MRB58_06825, MRB58_19520.

## Modules complete in this genome
UDP-Glc biosynthesis, Glc => UDP-Glc (M00549)
dTDP-L-Rha biosynthesis, Glc-1P => dTDP-L-Rha (M00793)
UDP-GlcNAc biosynthesis, prokaryotes, Fru-6P => UDP-GlcNAc (M00909)
UDP-MurNAc biosynthesis, Fru-6P => UDP-MurNAc (M00995)
GDP-L-Fuc biosynthesis, GDP-Man => GDP-L-Fuc (M01016)
UDP-Xyl/L-Ara biosynthesis, UDP-Glc => UDP-Xyl => UDP-L-Ala (M00997)
UDP-GlcA/GalA biosynthesis, UDP-Glc => UDP-GlcA => UDP-GalA (M00999)
GDP-D-Rha biosynthesis, GDP-Man => GDP-D-Rha (M01018)
